One subsystem of HOT1A3_RAST_annotation_gapfill_model_SEED_model (wosnat/HOT1A3-model), a genome-scale metabolic model of an organism or community that the file does not name: 12 reactions and 17 genes.
The model file names no subsystems; reactions are grouped by the subsystem or pathway that their identifiers have in BiGG, VMH, KEGG or MetaCyc, so a group may be only a fragment of its pathway.

reaction | equation | compartment | EC | gene rule | PMID
isocitrate glyoxylate lyase succinate forming | Isocitrate => Succinate + Glyoxalate | cytosol_0 | 4.1.3.1 | ACZ81_RS13685 | -
Glycerate NAD plus oxidoreductase | NAD + Glycerate <=> NADH + H+ + Tartronate semialdehyde | cytosol_0 | 1.1.1.60 | ACZ81_RS09945 | -
hydroxypyruvate aldose ketose isomerase | Hydroxypyruvate <=> Tartronate semialdehyde | cytosol_0 | 5.3.1.22 | ACZ81_RS01575 | -
Glycerate NADP plus oxidoreductase | NADP + Glycerate <=> NADPH + H+ + Tartronate semialdehyde | cytosol_0 | 1.1.1.60 | ACZ81_RS09945 | -
rxn03440 | L-erythro-3-Methylmalyl-CoA <=> H2O + Mesaconyl-CoA | cytosol_0 | 4.2.1.148 | ACZ81_RS11020 or ACZ81_RS12490 or ACZ81_RS06280 | -
hydrogen-peroxide:hydrogen-peroxide oxidoreductase | 2 H2O + O2 => 2 H2O2 | cytosol_0 | 1.11.1.21, 1.11.1.6 | ACZ81_RS02015 or ACZ81_RS11995 or ACZ81_RS16920 | -
Oxalate carboxy-lyase | H+ + Oxalate => CO2 + Formate | cytosol_0 | 4.1.1.2 | ACZ81_RS10640 | -
Formate:NAD+ oxidoreductase | NAD + Formate => NADH + CO2 | cytosol_0 | 1.17.1.9, 1.2.1.2 | ACZ81_RS08470 | -
10-Formyltetrahydrofolate amidohydrolase | H2O + 10-Formyltetrahydrofolate => Formate + H+ + Tetrahydrofolate | cytosol_0 | 3.5.1.10 | ACZ81_RS01760 or ACZ81_RS01750 | -
glycine synthase | NAD + Glycine + Tetrahydrofolate => NADH + CO2 + NH3 + 5-10-Methylenetetrahydrofolate | cytosol_0 | 1.4.4.2, 1.8.1.4, 2.1.2.10 | ACZ81_RS10825 | -
L-Glutamate:ferredoxin oxidoreductase (transaminating) | 2 L-Glutamate + 2 Oxidizedferredoxin <=> 2-Oxoglutarate + L-Glutamine + 2 H+ + 2 Reducedferredoxin | cytosol_0 | 1.4.7.1 | ACZ81_RS10350 | -
2-Phosphoglycolate phosphohydrolase | H2O + 2-Phosphoglycolate => Phosphate + Glycolate | cytosol_0 | 3.1.3.18 | ACZ81_RS08530 or ACZ81_RS10880 | -

Genes: ACZ81_RS13685, ACZ81_RS08470, ACZ81_RS09945, ACZ81_RS11020, ACZ81_RS12490, ACZ81_RS06280, ACZ81_RS01575, ACZ81_RS02015, ACZ81_RS11995, ACZ81_RS16920, ACZ81_RS10640, ACZ81_RS10825, ACZ81_RS01760, ACZ81_RS01750, ACZ81_RS10350, ACZ81_RS08530, ACZ81_RS10880

Subsystem: Glyoxylate and dicarboxylate metabolism